Pathway: Degradation of aromatic compounds - Blochmannia endosymbiont of Colobopsis nipponica
KEGG pathway bec01220
Organism: Blochmannia endosymbiont of Colobopsis nipponica (Prokaryotes > Bacteria > Enterobacteria > Blochmanniella)
The steps and any description are KEGG's general ones. This genome's genes are matched to them by orthology.
Class: Pathway map

Microorganisms are known to be capable of degrading diverse chemical substances including man-made chemicals in the environment that are mostly aromatic compounds. This diagram illustrates combination patterns of reaction modules for biodegradation of aromatic compounds, consisting of three main types of ring dihydroxylation modules, followed by meta- or ortho-cleavage modules, together with an optional preprocessing module for converting methyl group to carboxyl group on the aromatic ring.

## Reactions
  Phenol => 4-Hydroxybenzoate. 4-Hydroxybenzoate <=> Phenol + CO2 (R01238, EC 4.1.1.61). Catalysed by flavin prenyltransferase: GN160_00365.
